A KEGG organism pathway
Organism: Pseudomonas protegens CHA0 (Prokaryotes > Bacteria > other Gammaproteobacteria > Pseudomonas)
Projected from a reference pathway through KEGG orthologs, so not all of it need apply to this organism.

## Reaction sequence 1
1) Palmitoyl-CoA => trans-Hexadec-2-enoyl-CoA. Palmitoyl-CoA + FAD <=> trans-Hexadec-2-enoyl-CoA + FADH2 (R01279, EC 1.3.8.7, 1.3.8.8, 1.3.99.-). Catalysed by acyl-CoA dehydrogenase: mmgC2 (PFLCHA0_c19480), mmgC3 (PFLCHA0_c27150), acdA (PFLCHA0_c27730), bbsG (PFLCHA0_c39900); long-chain-acyl-CoA dehydrogenase: mmgC9 (PFLCHA0_c50590); acyl-CoA dehydrogenase: fadE1 (PFLCHA0_c18060), fadE2 (PFLCHA0_c29850).
2) trans-Hexadec-2-enoyl-CoA <=> (S)-3-Hydroxyhexadecanoyl-CoA. (S)-3-Hydroxyhexadecanoyl-CoA <=> trans-Hexadec-2-enoyl-CoA + H2O (R04738, EC 4.2.1.17). Catalysed by enoyl-CoA hydratase: echA4 (PFLCHA0_c30920); 3-hydroxyacyl-CoA dehydrogenase / enoyl-CoA hydratase / 3-hydroxybutyryl-CoA epimerase: fadJ (PFLCHA0_c18730); 3-hydroxyacyl-CoA dehydrogenase / enoyl-CoA hydratase / 3-hydroxybutyryl-CoA epimerase / enoyl-CoA isomerase: fadB3 (PFLCHA0_c19940).
3) (S)-3-Hydroxyhexadecanoyl-CoA <=> 3-Oxopalmitoyl-CoA. (S)-3-Hydroxyhexadecanoyl-CoA + NAD+ <=> 3-Oxopalmitoyl-CoA + NADH + H+ (R04737, EC 1.1.1.35). Catalysed by 3-hydroxyacyl-CoA dehydrogenase / enoyl-CoA hydratase / 3-hydroxybutyryl-CoA epimerase: fadJ; 3-hydroxyacyl-CoA dehydrogenase / enoyl-CoA hydratase / 3-hydroxybutyryl-CoA epimerase / enoyl-CoA isomerase: fadB3; 3-hydroxyacyl-CoA dehydrogenase: fadB2 (PFLCHA0_c15180).
4) 3-Oxopalmitoyl-CoA <=> Tetradecanoyl-CoA + Acetyl-CoA. Tetradecanoyl-CoA + Acetyl-CoA <=> CoA + 3-Oxopalmitoyl-CoA (R03991, EC 2.3.1.16). Catalysed by acetyl-CoA acyltransferase: fadA1 (PFLCHA0_c15170), fadA3 (PFLCHA0_c19950), fadA4 (PFLCHA0_c44020).
5) Tetradecanoyl-CoA => trans-Tetradec-2-enoyl-CoA. Tetradecanoyl-CoA + FAD <=> trans-Tetradec-2-enoyl-CoA + FADH2 (R03990, EC 1.3.8.7, 1.3.8.8, 1.3.99.-). Catalysed by acyl-CoA dehydrogenase: mmgC2, mmgC3, acdA, bbsG; long-chain-acyl-CoA dehydrogenase: mmgC9; acyl-CoA dehydrogenase: fadE1, fadE2.
6) trans-Tetradec-2-enoyl-CoA <=> (S)-3-Hydroxytetradecanoyl-CoA. (S)-3-Hydroxytetradecanoyl-CoA <=> trans-Tetradec-2-enoyl-CoA + H2O (R04740, EC 4.2.1.17). Catalysed by enoyl-CoA hydratase: echA4; 3-hydroxyacyl-CoA dehydrogenase / enoyl-CoA hydratase / 3-hydroxybutyryl-CoA epimerase: fadJ; 3-hydroxyacyl-CoA dehydrogenase / enoyl-CoA hydratase / 3-hydroxybutyryl-CoA epimerase / enoyl-CoA isomerase: fadB3.
7) (S)-3-Hydroxytetradecanoyl-CoA <=> 3-Oxotetradecanoyl-CoA. (S)-3-Hydroxytetradecanoyl-CoA + NAD+ <=> 3-Oxotetradecanoyl-CoA + NADH (R04739, EC 1.1.1.35). Catalysed by 3-hydroxyacyl-CoA dehydrogenase / enoyl-CoA hydratase / 3-hydroxybutyryl-CoA epimerase: fadJ; 3-hydroxyacyl-CoA dehydrogenase / enoyl-CoA hydratase / 3-hydroxybutyryl-CoA epimerase / enoyl-CoA isomerase: fadB3; 3-hydroxyacyl-CoA dehydrogenase: fadB2.
8) 3-Oxotetradecanoyl-CoA <=> Lauroyl-CoA + Acetyl-CoA. Lauroyl-CoA + Acetyl-CoA <=> CoA + 3-Oxotetradecanoyl-CoA (R03858, EC 2.3.1.16). Catalysed by acetyl-CoA acyltransferase: fadA1, fadA3, fadA4.
9) Lauroyl-CoA => 2-trans-Dodecenoyl-CoA. Lauroyl-CoA + FAD <=> 2-trans-Dodecenoyl-CoA + FADH2 (R03857, EC 1.3.8.7, 1.3.8.8, 1.3.99.-). Catalysed by acyl-CoA dehydrogenase: mmgC2, mmgC3, acdA, bbsG; long-chain-acyl-CoA dehydrogenase: mmgC9; acyl-CoA dehydrogenase: fadE1, fadE2.
10) 2-trans-Dodecenoyl-CoA <=> (S)-3-Hydroxydodecanoyl-CoA. (S)-3-Hydroxydodecanoyl-CoA <=> 2-trans-Dodecenoyl-CoA + H2O (R04170, EC 4.2.1.17). Catalysed by enoyl-CoA hydratase: echA4; 3-hydroxyacyl-CoA dehydrogenase / enoyl-CoA hydratase / 3-hydroxybutyryl-CoA epimerase: fadJ; 3-hydroxyacyl-CoA dehydrogenase / enoyl-CoA hydratase / 3-hydroxybutyryl-CoA epimerase / enoyl-CoA isomerase: fadB3.
11) (S)-3-Hydroxydodecanoyl-CoA <=> 3-Oxododecanoyl-CoA. (S)-3-Hydroxydodecanoyl-CoA + NAD+ <=> 3-Oxododecanoyl-CoA + NADH + H+ (R04741, EC 1.1.1.35). Catalysed by 3-hydroxyacyl-CoA dehydrogenase / enoyl-CoA hydratase / 3-hydroxybutyryl-CoA epimerase: fadJ; 3-hydroxyacyl-CoA dehydrogenase / enoyl-CoA hydratase / 3-hydroxybutyryl-CoA epimerase / enoyl-CoA isomerase: fadB3; 3-hydroxyacyl-CoA dehydrogenase: fadB2.
12) 3-Oxododecanoyl-CoA <=> Decanoyl-CoA + Acetyl-CoA. Decanoyl-CoA + Acetyl-CoA <=> CoA + 3-Oxododecanoyl-CoA (R04742, EC 2.3.1.16). Catalysed by acetyl-CoA acyltransferase: fadA1, fadA3, fadA4.
13) Decanoyl-CoA => trans-Dec-2-enoyl-CoA. Decanoyl-CoA + FAD <=> trans-Dec-2-enoyl-CoA + FADH2 (R04754, EC 1.3.8.7, 1.3.8.8, 1.3.99.-). Catalysed by acyl-CoA dehydrogenase: mmgC2, mmgC3, acdA, bbsG; long-chain-acyl-CoA dehydrogenase: mmgC9; acyl-CoA dehydrogenase: fadE1, fadE2.
14) trans-Dec-2-enoyl-CoA <=> (S)-Hydroxydecanoyl-CoA. (S)-Hydroxydecanoyl-CoA <=> trans-Dec-2-enoyl-CoA + H2O (R04744, EC 4.2.1.17). Catalysed by enoyl-CoA hydratase: echA4; 3-hydroxyacyl-CoA dehydrogenase / enoyl-CoA hydratase / 3-hydroxybutyryl-CoA epimerase: fadJ; 3-hydroxyacyl-CoA dehydrogenase / enoyl-CoA hydratase / 3-hydroxybutyryl-CoA epimerase / enoyl-CoA isomerase: fadB3.
15) (S)-Hydroxydecanoyl-CoA <=> 3-Oxodecanoyl-CoA. (S)-Hydroxydecanoyl-CoA + NAD+ <=> 3-Oxodecanoyl-CoA + NADH + H+ (R04743, EC 1.1.1.35). Catalysed by 3-hydroxyacyl-CoA dehydrogenase: fadB2.
16) 3-Oxodecanoyl-CoA <=> Octanoyl-CoA + Acetyl-CoA. Octanoyl-CoA + Acetyl-CoA <=> CoA + 3-Oxodecanoyl-CoA (R03778, EC 2.3.1.16). Catalysed by acetyl-CoA acyltransferase: fadA1, fadA3, fadA4.
17) Octanoyl-CoA => trans-Oct-2-enoyl-CoA. Octanoyl-CoA + FAD <=> trans-Oct-2-enoyl-CoA + FADH2 (R03777, EC 1.3.8.7, 1.3.8.8, 1.3.99.-). Catalysed by acyl-CoA dehydrogenase: mmgC2, mmgC3, acdA, bbsG; long-chain-acyl-CoA dehydrogenase: mmgC9; acyl-CoA dehydrogenase: fadE1, fadE2.
18) trans-Oct-2-enoyl-CoA <=> (S)-3-Hydroxyoctanoyl-CoA. (S)-3-Hydroxyoctanoyl-CoA <=> trans-Oct-2-enoyl-CoA + H2O (R04746, EC 4.2.1.17). Catalysed by enoyl-CoA hydratase: echA4; 3-hydroxyacyl-CoA dehydrogenase / enoyl-CoA hydratase / 3-hydroxybutyryl-CoA epimerase: fadJ; 3-hydroxyacyl-CoA dehydrogenase / enoyl-CoA hydratase / 3-hydroxybutyryl-CoA epimerase / enoyl-CoA isomerase: fadB3.
19) (S)-3-Hydroxyoctanoyl-CoA <=> 3-Oxooctanoyl-CoA. (S)-3-Hydroxyoctanoyl-CoA + NAD+ <=> 3-Oxooctanoyl-CoA + NADH + H+ (R04745, EC 1.1.1.35). Catalysed by 3-hydroxyacyl-CoA dehydrogenase / enoyl-CoA hydratase / 3-hydroxybutyryl-CoA epimerase: fadJ; 3-hydroxyacyl-CoA dehydrogenase / enoyl-CoA hydratase / 3-hydroxybutyryl-CoA epimerase / enoyl-CoA isomerase: fadB3; 3-hydroxyacyl-CoA dehydrogenase: fadB2.
20) 3-Oxooctanoyl-CoA <=> Hexanoyl-CoA + Acetyl-CoA. Hexanoyl-CoA + Acetyl-CoA <=> CoA + 3-Oxooctanoyl-CoA (R04747, EC 2.3.1.16). Catalysed by acetyl-CoA acyltransferase: fadA1, fadA3, fadA4.
21) Hexanoyl-CoA => trans-Hex-2-enoyl-CoA. Hexanoyl-CoA + FAD <=> trans-Hex-2-enoyl-CoA + FADH2 (R04751, EC 1.3.8.1, 1.3.8.7, 1.3.8.8, 1.3.99.-). Catalysed by butyryl-CoA dehydrogenase: mmgC6 (PFLCHA0_c30930); acyl-CoA dehydrogenase: mmgC2, mmgC3, acdA, bbsG; long-chain-acyl-CoA dehydrogenase: mmgC9; acyl-CoA dehydrogenase: fadE1, fadE2.
22) trans-Hex-2-enoyl-CoA <=> (S)-Hydroxyhexanoyl-CoA. (S)-Hydroxyhexanoyl-CoA <=> trans-Hex-2-enoyl-CoA + H2O (R04749, EC 4.2.1.17). Catalysed by enoyl-CoA hydratase: echA4; 3-hydroxyacyl-CoA dehydrogenase / enoyl-CoA hydratase / 3-hydroxybutyryl-CoA epimerase: fadJ; 3-hydroxyacyl-CoA dehydrogenase / enoyl-CoA hydratase / 3-hydroxybutyryl-CoA epimerase / enoyl-CoA isomerase: fadB3.
23) (S)-Hydroxyhexanoyl-CoA <=> 3-Oxohexanoyl-CoA. (S)-Hydroxyhexanoyl-CoA + NAD+ <=> 3-Oxohexanoyl-CoA + NADH + H+ (R04748, EC 1.1.1.35). Catalysed by 3-hydroxyacyl-CoA dehydrogenase / enoyl-CoA hydratase / 3-hydroxybutyryl-CoA epimerase: fadJ; 3-hydroxyacyl-CoA dehydrogenase / enoyl-CoA hydratase / 3-hydroxybutyryl-CoA epimerase / enoyl-CoA isomerase: fadB3; 3-hydroxyacyl-CoA dehydrogenase: fadB2.
24) 3-Oxohexanoyl-CoA <=> Butanoyl-CoA + Acetyl-CoA. Acetyl-CoA + Butanoyl-CoA <=> CoA + 3-Oxohexanoyl-CoA (R01177, EC 2.3.1.16, 2.3.1.9). Catalysed by acetyl-CoA C-acetyltransferase: fadI1 (PFLCHA0_c07150), fadA2 (PFLCHA0_c18720), atoB1 (PFLCHA0_c23860), fadI2 (PFLCHA0_c29880), thlA1 (PFLCHA0_c30940), thlA2 (PFLCHA0_c35160), PFLCHA0_c36850, atoB2 (PFLCHA0_c52550), fadA1; acetyl-CoA acyltransferase: fadA1, fadA3, fadA4.
25) Butanoyl-CoA => Crotonoyl-CoA. Butanoyl-CoA + FAD <=> FADH2 + Crotonoyl-CoA (R01175, EC 1.3.8.1, 1.3.8.7, 1.3.99.-). Catalysed by butyryl-CoA dehydrogenase: mmgC6; acyl-CoA dehydrogenase: mmgC2, mmgC3, acdA, bbsG; acyl-CoA dehydrogenase: fadE1, fadE2.
26) Crotonoyl-CoA <=> (S)-3-Hydroxybutanoyl-CoA. (S)-3-Hydroxybutanoyl-CoA <=> Crotonoyl-CoA + H2O (R03026, EC 4.2.1.17). Catalysed by enoyl-CoA hydratase: echA4; 3-hydroxyacyl-CoA dehydrogenase / enoyl-CoA hydratase / 3-hydroxybutyryl-CoA epimerase: fadJ; 3-hydroxyacyl-CoA dehydrogenase / enoyl-CoA hydratase / 3-hydroxybutyryl-CoA epimerase / enoyl-CoA isomerase: fadB3.
27) (S)-3-Hydroxybutanoyl-CoA <=> Acetoacetyl-CoA. (S)-3-Hydroxybutanoyl-CoA + NAD+ <=> Acetoacetyl-CoA + NADH + H+ (R01975, EC 1.1.1.35). Catalysed by 3-hydroxyacyl-CoA dehydrogenase / enoyl-CoA hydratase / 3-hydroxybutyryl-CoA epimerase: fadJ; 3-hydroxyacyl-CoA dehydrogenase / enoyl-CoA hydratase / 3-hydroxybutyryl-CoA epimerase / enoyl-CoA isomerase: fadB3; 3-hydroxyacyl-CoA dehydrogenase: fadB2.
28) Acetoacetyl-CoA <=> Acetyl-CoA. 2 Acetyl-CoA <=> CoA + Acetoacetyl-CoA (R00238, EC 2.3.1.16, 2.3.1.9). Catalysed by acetyl-CoA C-acetyltransferase: fadI1, fadA2, atoB1, fadI2, thlA1, thlA2, PFLCHA0_c36850, atoB2, fadA1; acetyl-CoA acyltransferase: fadA1, fadA3, fadA4.

## Further reactions
  Hexadecanoic acid <=> Palmitoyl-CoA. ATP + Hexadecanoic acid + CoA <=> AMP + Palmitoyl-CoA + Diphosphate (R01280, EC 6.2.1.3). Catalysed by long-chain-fatty-acid---CoA ligase: PFLCHA0_c17820, fadD2 (PFLCHA0_c29890), lcfA2 (PFLCHA0_c30550), fadD3 (PFLCHA0_c46720), fadD4 (PFLCHA0_c46730).
  (S)-3-Hydroxybutanoyl-CoA <=> (R)-3-Hydroxybutanoyl-CoA (R03276, EC 5.1.2.3). Catalysed by 3-hydroxyacyl-CoA dehydrogenase / enoyl-CoA hydratase / 3-hydroxybutyryl-CoA epimerase: fadJ; 3-hydroxyacyl-CoA dehydrogenase / enoyl-CoA hydratase / 3-hydroxybutyryl-CoA epimerase / enoyl-CoA isomerase: fadB3.
  Glutaryl-CoA => Crotonoyl-CoA. Glutaryl-CoA + FAD <=> FADH2 + Crotonoyl-CoA + CO2 (R02487, EC 1.3.8.6). Catalysed by glutaryl-CoA dehydrogenase: mmgC1 (PFLCHA0_c01180).
  cis,cis-3,6-Dodecadienoyl-CoA <=> trans,cis-Lauro-2,6-dienoyl-CoA (R04756, EC 5.3.3.8). Catalysed by 3-hydroxyacyl-CoA dehydrogenase / enoyl-CoA hydratase / 3-hydroxybutyryl-CoA epimerase / enoyl-CoA isomerase: fadB3.
  Primary alcohol <=> Aldehyde. Primary alcohol + NAD+ <=> Aldehyde + NADH + H+ (R00623, EC 1.1.1.1). Catalysed by S-(hydroxymethyl)glutathione dehydrogenase / alcohol dehydrogenase: frmA (PFLCHA0_c12210); alcohol dehydrogenase: adhB1 (PFLCHA0_c14350).
  Aldehyde <=> Fatty acid. Aldehyde + NAD+ + H2O <=> Fatty acid + NADH + H+ (R00631, EC 1.2.1.3). Catalysed by aldehyde dehydrogenase (NAD+): yfmT (PFLCHA0_c35090), puuC3 (PFLCHA0_c36890).
  Fatty acid => omega-Hydroxy fatty acid. Fatty acid + Oxygen + 2 Reduced rubredoxin + 2 H+ <=> omega-Hydroxy fatty acid + 2 Oxidized rubredoxin + H2O (R01347, EC 1.14.15.3). Catalysed by alkane 1-monooxygenase: alkB1 (PFLCHA0_c29810).
  Oxidized rubredoxin => Reduced rubredoxin. 2 Reduced rubredoxin + NAD+ + H+ <=> 2 Oxidized rubredoxin + NADH (R02000, EC 1.18.1.1). Catalysed by rubredoxin---NAD+ reductase: alkT (PFLCHA0_c60620).
  Reduced rubredoxin + Alkane => Primary alcohol + Oxidized rubredoxin. Alkane + 2 Reduced rubredoxin + Oxygen + 2 H+ <=> 2 Oxidized rubredoxin + Primary alcohol + H2O (R02281, EC 1.14.15.3). Catalysed by alkane 1-monooxygenase: alkB1.

The pathway described above: Fatty acid degradation - Pseudomonas protegens CHA0
KEGG pathway pprc00071
Class: Metabolism > Lipid metabolism

## Modules complete in this genome
  beta-Oxidation, acyl-CoA synthesis (M00086)
  beta-Oxidation (M00087)
